AGORA2 Escherichia coli O104 H4 str ON2010: Histidine metabolism
Organism: Escherichia coli O104 H4 str ON2010
16 reactions and 18 genes.

1. ATP phosphoribosyltransferase (ATPPRT), EC 2.4.2.17
   ATP + 5-Phospho-alpha-D-ribose 1-diphosphate → Diphosphate + 1-(5-Phosphoribosyl)-ATP  (cytosol)
   Genes: 1136217.3.2236_1.peg

2. phosphoribosyl-ATP pyrophosphatase (PRATPP), EC 3.6.1.31
   H2O + 1-(5-Phosphoribosyl)-ATP → H+ + Diphosphate + 1-(5-Phosphoribosyl)-AMP  (cytosol)
   Genes: 1136217.3.2243_5_4.peg

3. phosphoribosyl-AMP cyclohydrolase (PRAMPC), EC 3.5.4.19
   H2O + 1-(5-Phosphoribosyl)-AMP → 1-(5-Phosphoribosyl)-5-[(5-phosphoribosylamino)methylideneamino]imidazole-4-carboxamide  (cytosol)
   Genes: 1136217.3.2243_5_4.peg

4. 1-(5-phosphoribosyl)-5-[(5-phosphoribosylamino)methylideneamino)imidazole-4-carboxamide isomerase (PRMICI), EC 5.3.1.16
   1-(5-Phosphoribosyl)-5-[(5-phosphoribosylamino)methylideneamino]imidazole-4-carboxamide ⇌ 5-[(5-phospho-1-deoxyribulos-1-ylamino)methylideneamino]-1-(5-phosphoribosyl)imidazole-4-carboxamide  (cytosol)
   Genes: 1136217.3.2241_6.peg

5. Imidazole-glycerol-3-phosphate synthase (IG3PS), EC 2.4.2.-
   L-glutamine + 5-[(5-phospho-1-deoxyribulos-1-ylamino)methylideneamino]-1-(5-phosphoribosyl)imidazole-4-carboxamide → 5-Amino-1-(5-Phospho-D-ribosyl)imidazole-4-carboxamide + D-erythro-1-(Imidazol-4-yl)glycerol 3-phosphate + L-glutamate + H+  (cytosol)
   Genes: 1136217.3.2240_7.peg

6. imidazoleglycerol-phosphate dehydratase (IGPDH), EC 4.2.1.19
   D-erythro-1-(Imidazol-4-yl)glycerol 3-phosphate → H2O + 3-(Imidazol-4-yl)-2-oxopropyl phosphate  (cytosol)
   Genes: 1136217.3.2239_11_8.peg

7. Histidinol-phosphate aminotransferase (EC 2.6.1.9) (HSTPTr)
   2-Oxoglutarate + L-Histidinol phosphate ⇌ L-glutamate + 3-(Imidazol-4-yl)-2-oxopropyl phosphate  (cytosol)
   Genes: 1136217.3.2238_9.peg

8. formimidoylglutamase (FGLU), EC 3.5.3.8
   N-Formimidoyl-L-glutamate + H2O + H+ → Formamide + L-glutamate  (cytosol)
   Genes: O77_RS0122635

9. histidinol-phosphatase (HISTP), EC 3.1.3.15
   H2O + L-Histidinol phosphate → L-Histidinol + phosphate  (cytosol)
   Genes: 1136217.3.2239_11_8.peg

10. histidinol dehydrogenase (HISTD), EC 1.1.1.23
   H2O + L-Histidinol + 2 NAD+ → 3 H+ + L-histidine + 2 NADH  (cytosol)
   Genes: 1136217.3.2237_15.peg

11. Histidine Decarboxylase (HISDC), EC 4.1.1.22, 4.1.1.28
   H+ + L-histidine → CO2 + Histamine  (cytosol)
   Genes: O77_RS0122385 or WP_001005579.1

12. L-histidinol:NAD+ oxidoreductase (HISTDOX)
   L-Histidinol + NAD+ ⇌ H+ + L-Histidinal + NADH  (cytosol)
   Genes: (O77_RS0111545 or WP_001386882.1) or (WP_001386882.1 or O77_RS0111545)

13. L-histidinal:NAD+ oxidoreductase (HISTLOX)
   H2O + L-Histidinal + NAD+ → 2 H+ + L-histidine + NADH  (cytosol)
   Genes: (WP_001386882.1 or O77_RS0111545) or (WP_001386882.1 or O77_RS0111545)

14. Imidazole Acetaldeyde Dehydrogenase (IMACTD), EC 1.2.1.3
   H2O + imidazole-4-acetaldehyde + NAD+ → 2 H+ + imidazol-4-ylacetate + NADH  (cytosol)
   Genes: WP_000115944.1 or WP_000183978.1 or WP_000153502.1 or WP_001075711.1

15. iad[c] amidohydrolase (INHINDH), EC 3.5.1.4
   H2O + Indole-3-acetamide → indole-3-acetate + Ammonium  (cytosol)
   Genes: O77_RS0101730

16. N-Formyl-L-aspartate amidohydrolase (NFASPAH)
   H2O + N-Formyl-L-aspartate ⇌ L-aspartate + Formate  (cytosol)
   Genes: O77_RS0109875

Genes: 1136217.3.2236_1.peg, O77_RS0122635, O77_RS0122385, WP_001005579.1, 1136217.3.2237_15.peg, O77_RS0111545, WP_001386882.1, 1136217.3.2239_11_8.peg, 1136217.3.2238_9.peg, 1136217.3.2240_7.peg, WP_000115944.1, WP_000183978.1, WP_000153502.1, WP_001075711.1, O77_RS0101730, O77_RS0109875, 1136217.3.2243_5_4.peg, 1136217.3.2241_6.peg